Cardiolipin Biosynthesis CL(i-12:0/a-15:0/i-13:0/i-15:0)[rac] (SMP0415685)

Organism: Mus musculus
Category: Metabolite Pathway / Metabolic

Description
Cardiolipin (CL) is an important component of the inner mitochondrial membrane where it constitutes about 20% of the total lipid composition. It is essential for the optimal function of numerous enzymes that are involved in mitochondrial energy metabolism (Wikipedia). Cardiolipin biosynthesis occurs mainly in the mitochondria, but there also exists an alternative synthesis route for CDP-diacylglycerol that takes place in the endoplasmic reticulum. This second route may supplement this pathway. All membrane-localized enzymes are coloured dark green in the image. First, dihydroxyacetone phosphate (or glycerone phosphate) from glycolysis is used by the cytosolic enzyme glycerol-3-phosphate dehydrogenase [NAD(+)] to synthesize sn-glycerol 3-phosphate. Second, the mitochondrial outer membrane enzyme glycerol-3-phosphate acyltransferase esterifies an acyl-group to the sn-1 position of sn-glycerol 3-phosphate to form 1-acyl-sn-glycerol 3-phosphate (lysophosphatidic acid or LPA). Third, the enzyme 1-acyl-sn-glycerol-3-phosphate acyltransferase converts LPA into phosphatidic acid (PA or 1,2-diacyl-sn-glycerol 3-phosphate) by esterifying an acyl-group to the sn-2 position of the glycerol backbone. PA is then transferred to the inner mitochondrial membrane to continue cardiolipin synthesis. Fourth, magnesium-dependent phosphatidate cytidylyltransferase catalyzes the conversion of PA into CDP-diacylglycerol. Fifth, CDP-diacylglycerol--glycerol-3-phosphate 3-phosphatidyltransferase synthesizes phosphatidylglycerophosphate (PGP). Sixth, phosphatidylglycerophosphatase and protein-tyrosine phosphatase dephosphorylates PGP to form phosphatidylglycerol (PG). Last, cardiolipin synthase catalyzes the synthesis of cardiolipin by transferring a phosphatidyl group from a second CDP-diacylglycerol to PG. It requires a divalent metal cation cofactor.

Reactions among these elements
1. Dihydroxyacetone phosphate + NADH => Glycerol 3-phosphate + NAD; catalysed by Glycerol-3-phosphate dehydrogenase [NAD(+)], cytoplasmic (Gpd1)
2. Isododecanoyl-CoA + Glycerol 3-phosphate => Coenzyme A + LysoPA(i-12:0/0:0); catalysed by Glycerol-3-phosphate acyltransferase
3. LysoPA(i-12:0/0:0) + Anteisopentadecanoyl-CoA => PA(i-12:0/a-15:0) + Coenzyme A; catalysed by 1-Acyl-sn-glycerol-3-phosphate acyltransferase epsilon
4. Cytidine triphosphate + PA(i-12:0/a-15:0) => Pyrophosphate + CDP-DG(i-12:0/a-15:0); catalysed by Phosphatidate cytidylyltransferase 2
5. CDP-DG(i-12:0/a-15:0) + Glycerol 3-phosphate => PGP(i-12:0/a-15:0) + Cytidine monophosphate; catalysed by CDP-diacylglycerol--glycerol-3-phosphate 3-phosphatidyltransferase, mitochondrial

Proteins
Glycerol-3-phosphate dehydrogenase [NAD(+)], cytoplasmic (Gpd1, P13707); Glycerol-3-phosphate dehydrogenase [NAD(+)], cytoplasmic (Gpd1, Q5DTS5); 1-Acyl-sn-glycerol-3-phosphate acyltransferase epsilon (Agpat5, Q9D1E8); 1-acyl-sn-glycerol-3-phosphate acyltransferase epsilon (Agpat5, Q8CGN6); Phosphatidate cytidylyltransferase 2 (Cds2, Q99L43); Phosphatidate cytidylyltransferase 2 (Cds2, Q6NSU1); CDP-diacylglycerol--glycerol-3-phosphate 3-phosphatidyltransferase, mitochondrial (Pgs1, Q8BHF7); CDP-diacylglycerol--glycerol-3-phosphate 3-phosphatidyltransferase, mitochondrial (Pgs1, Q8R4R7); Phosphatidylglycerophosphatase and protein-tyrosine phosphatase 1 (Ptpmt1, Q66GT5); Phosphatidylglycerophosphatase and protein-tyrosine phosphatase 1 (Ptpmt1, Q9D622); Glycerol-3-phosphate acyltransferase; Cardiolipin synthase

Genes in the diagram
Gpam, Crls1

Metabolites
Anteisopentadecanoyl-CoA; CDP-DG(i-12:0/a-15:0); CDP-DG(i-13:0/i-15:0); Coenzyme A; Cytidine monophosphate; Cytidine triphosphate; Dihydroxyacetone phosphate; Glycerol 3-phosphate; Hydrogen Ion; Isododecanoyl-CoA; LysoPA(i-12:0/0:0); NAD; NADH; PA(i-12:0/a-15:0); PG(16:0/16:0); PGP(i-12:0/a-15:0); Phosphate; Pyrophosphate; Water

References
PMID 3027100, PMID 3755721, PMID 3015943, PMID 1721057, PMID 16682971, PMID 16141072